Model Exported from COBRA Toolbox (CarolinSchulte/bacteroid-metabolism): genome-scale metabolic model of an organism or community that the file does not name
File bacteroid_Trp_ECM.xml in the GitHub repository CarolinSchulte/bacteroid-metabolism.

The model has 246 reactions, 220 metabolites and 315 genes. Metabolites by compartment: cytosol_0 204, extracellular_0 16.

Subsystems (reactions, genes):
- Central carbon metabolism: 44, 51
- Tryptophan, tyrosine, phenylalanine metabolism: 21, 28
- Glycine, serine, threonine metabolism: 17, 17
- Valine, leucine, isoleucine metabolism: 17, 10
- Sink reactions: 17, 0
- Arginine and proline metabolism: 16, 18
- Transport reactions: 13, 25
- Histidine metabolism: 11, 12
- Other: 11, 16
- Methionine, cysteine, homoserine metabolism: 10, 11
- Lysine metabolism: 9, 11
- Demand reactions: 9, 0
- PHB metabolism: 6, 11
- Oxidative phosphorylation: 5, 36
- Purine metabolism: 5, 4
- Lipid metabolism - saturated fatty acids: 5, 15
- Co-factor metabolism: 4, 4
- Glutamine, glutamate, aspartate, asparagine, arginine, proline metabolism: 4, 5
- Polyphosphate: 4, 3
- GABA metabolism: 3, 6
- Glutathione metabolism: 3, 3
- Glycogen metabolism: 3, 6
- Lipid metabolism - glycerolipids: 2, 6
- Nitrogen fixation: 2, 16
- Lipid metabolism - unsaturated fatty acids: 2, 10
- Alanine metabolism: 1, 1
- myo-inositol catabolism: 1, 6
- Pyrimidine metabolism: 1, 2